AGORA2 Cutibacterium acnes HL020PA1: Glycolysis/gluconeogenesis
Organism: Cutibacterium acnes HL020PA1
34 reactions and 54 genes.

reaction | equation | compartment | EC | gene rule | PMID
6PHBG: 6-phospho-beta-glucosidase | H2O + Salicin 6-phosphate → 2-(Hydroxymethyl)phenol + D-Glucose 6-phosphate | cytosol | 3.2.1.86 | WP_002518956.1 or WP_002515923.1 or HMPREF9563_RS08765 or HMPREF9563_RS03850 | -
G6PI: alpha-D-Glucose 6-phosphate ketol-isomerase | D-Glucose 6-phosphate ⇌ beta-D-glucose 6-phosphate | cytosol | 5.3.1.9 | HMPREF9563_RS06975 or WP_002516362.1 | -
G6PI3: beta-D-Glucose 6-phosphate ketol-isomerase | beta-D-glucose 6-phosphate ⇌ D-Fructose 6-phosphate | cytosol | 5.3.1.9 | HMPREF9563_RS06975 or WP_002516362.1 | -
PFK: Phosphofructokinase | ATP + D-Fructose 6-phosphate → ADP + D-Fructose 1,6-bisphosphate + H+ | cytosol | 2.7.1.11 | 765065.3.476_22.peg or 765065.3.659_24.peg | -
FBA: Fructose-Bisphosphate Aldolase | D-Fructose 1,6-bisphosphate ⇌ Dihydroxyacetone phosphate + Glyceraldehyde 3-phosphate | cytosol | 4.1.2.13 | 765065.3.787_5.peg or 765065.3.799_4.peg | -
TPI: Triose-Phosphate Isomerase | Dihydroxyacetone phosphate ⇌ Glyceraldehyde 3-phosphate | cytosol | 5.3.1.1 | 765065.3.1910_45.peg | -
GAPD: Glyceraldehyde-3-Phosphate Dehydrogenase | Glyceraldehyde 3-phosphate + NAD+ + phosphate ⇌ 3-Phospho-D-glyceroyl phosphate + H+ + NADH | cytosol | 1.2.1.12, 1.2.1.59 | 765065.3.1912_11.peg | -
DPGM: Diphosphoglyceromutase | 3-Phospho-D-glyceroyl phosphate ⇌ 2,3-bisphosphonato-D-glycerate(5-) + H+ | cytosol | 5.4.2.4 | WP_002516528.1 | -
PGK: Phosphoglycerate Kinase | 3-Phospho-D-glycerate + ATP ⇌ 3-Phospho-D-glyceroyl phosphate + ADP | cytosol | 2.7.2.3 | 765065.3.1911_30.peg | -
PFK(ppi): Pyrophosphate--fructose 6-phosphate 1-phosphotransferase, beta subunit (EC 2.7.1.90) | D-Fructose 6-phosphate + Diphosphate → D-Fructose 1,6-bisphosphate + H+ + phosphate | cytosol | 2.7.1.90 | 765065.3.1640_26.peg | -
PGI: Glucose-6-Phosphate Isomerase | D-Glucose 6-phosphate ⇌ D-Fructose 6-phosphate | cytosol | 5.3.1.9 | 765065.3.899_27.peg | -
PGMT: Phosphoglucomutase | D-Glucose 1-phosphate ⇌ D-Glucose 6-phosphate | cytosol | 5.4.2.2, 5.4.2.5, 5.4.2.8 | HMPREF9563_RS03655 | -
6PHBG2: Salicin 6 phosphate glucohydrolase | H2O + Salicin 6-phosphate → 2-(Hydroxymethyl)phenol + beta-D-glucose 6-phosphate | cytosol | 3.2.1.86 | (WP_002515923.1 or HMPREF9563_RS03850 or HMPREF9563_RS08765 or WP_002518956.1) or (WP_002518956.1 or HMPREF9563_RS08765 or HMPREF9563_RS03850 or WP_002515923.1) | -
AB6PGH: Arbutin 6-phosphate glucohydrolase | Arbutin 6-phosphate + H2O → D-Glucose 6-phosphate + Hydroquinone | cytosol | 3.2.1.86 | HMPREF9563_RS08765 or HMPREF9563_RS03850 or WP_002515923.1 or WP_002518956.1 | -
AB6PGH2: Arbutin 6-phosphate glucohydrolase | Arbutin 6-phosphate + H2O → beta-D-glucose 6-phosphate + Hydroquinone | cytosol | 3.2.1.86 | (WP_002518956.1 or WP_002515923.1 or HMPREF9563_RS03850 or HMPREF9563_RS08765) or (WP_002518956.1 or WP_002515923.1 or HMPREF9563_RS08765 or HMPREF9563_RS03850) | -
ALCD2x: alcohol dehydrogenase (ethanol) | Ethanol + NAD+ ⇌ Acetaldehyde + H+ + NADH | cytosol | 1.1.1.1, 1.1.1.71 | (HMPREF9563_RS08600 or WP_002534817.1 or HMPREF9563_RS07365 or HMPREF9563_RS03495 or WP_002515577.1 or HMPREF9563_RS11050) or (WP_002515577.1 or HMPREF9563_RS11050 or HMPREF9563_RS08600 or WP_002534817.1 or HMPREF9563_RS07365 or HMPREF9563_RS03495) | -
ALDD2x: Aldehyde Dehydrogenase (Acetaldehyde, NAD) | Acetaldehyde + H2O + NAD+ → Acetate + 2 H+ + NADH | cytosol | 1.2.1.3, 1.2.1.5 | WP_032505876.1 | -
ACS: Acetyl Coenzyme A Synthetase | Acetate + ATP + CoA → Acetyl-CoA + AMP + Diphosphate | cytosol | 6.2.1.1 | HMPREF9563_RS02695 or HMPREF9563_RS12720 or HMPREF9563_RS02690 | -
BGLA1: 6-phospho-beta-glucosidase | 6-Phospho-beta-D-glucosyl-(1,4)-D-glucose + H2O → D-Glucose 6-phosphate + D-glucose | cytosol | 3.2.1.86 | (HMPREF9563_RS08765 or HMPREF9563_RS03850 or WP_002515923.1 or WP_002518956.1) or (WP_002518956.1 or HMPREF9563_RS03850 or HMPREF9563_RS08765 or WP_002515923.1) | -
GALM1r: aldose 1-epimerase (glucose), reversible | beta D-glucose ⇌ D-glucose | cytosol | 5.1.3.3 | HMPREF9563_RS03190 or WP_002519486.1 or WP_002515534.1 | -
HEX1: Hexokinase (D-Glucose:ATP) | ATP + D-glucose → ADP + D-Glucose 6-phosphate + H+ | cytosol | 2.7.1.1, 2.7.1.2 | WP_002515305.1 | -
ENO: Enolase | D-Glycerate 2-phosphate ⇌ H2O + Phosphoenolpyruvate | cytosol | 4.2.1.11 | 765065.3.7_3.peg | -
PYK: Pyruvate Kinase | ADP + H+ + Phosphoenolpyruvate → ATP + Pyruvate | cytosol | 2.7.1.40 | 765065.3.1955_36.peg | -
PPDK: Pyruvate,phosphate dikinase. | ATP + phosphate + Pyruvate → AMP + H+ + Phosphoenolpyruvate + Diphosphate | cytosol | 2.7.9.1 | HMPREF9563_RS07300 or WP_002516208.1 | -
FRUK: fructose-1-phosphate kinase | ATP + D-Fructose 1-phosphate → ADP + D-Fructose 1,6-bisphosphate + H+ | cytosol | 2.7.1.56 | ((HMPREF9563_RS09180 or WP_002515850.1) and unknown gene) or (HMPREF9563_RS08160 or WP_002518187.1 or WP_002515823.1 or HMPREF9563_RS07695) | -
GLGC: glucose-1-phosphate adenylyltransferase | ATP + D-Glucose 1-phosphate + H+ → ADP alpha-D-glucoside(2-) + Diphosphate | cytosol | 2.7.7.27 | (WP_002515129.1 or HMPREF9563_RS01485) and unknown gene | -
HEXb: ATPD-glucose 6-phosphotransferase | ATP + beta D-glucose → ADP + beta-D-glucose 6-phosphate + H+ | cytosol | 2.7.1.1 | WP_002515305.1 | -
LDH_L2: Bifurcating L-Lactate Dehydrogenase | L-lactate [cytosol] + NAD+ [cytosol] → H+ [extracellular space] + NADH [cytosol] + Pyruvate [cytosol] | several | - | - | -
PDHc: pyruvate dehydrogenase (dihydrolipoamide dehydrogenase) | dihydrolipoamide + NAD+ → H+ + lipoamide + NADH | cytosol | 1.8.1.4 | HMPREF9563_RS05620 or (HMPREF9563_RS05465 or HMPREF9563_RS04255) | -
PEHL: 3-Phospho-D-erythronate hydro-lyase | 3-Phospho-D-erythronate ⇌ H2O + Phosphoenol-4-deoxy-3-tetrulosonate | cytosol | - | WP_002534971.1 or HMPREF9563_RS02655 | -
PFK_2: Phosphofructokinase | ATP + D-Tagatose 6-phosphate → ADP + H+ + D-Tagatose 1,6-biphosphate | cytosol | 2.7.1.11 | ((HMPREF9563_RS09180 or WP_002515850.1) and unknown gene) or (HMPREF9563_RS08925 or WP_011183599.1 or WP_002519750.1) or WP_002516739.1 or (HMPREF9563_RS07695 or WP_002515823.1 or WP_002518187.1 or HMPREF9563_RS08160) | -
PGM: Phosphoglycerate Mutase | D-Glycerate 2-phosphate ⇌ 3-Phospho-D-glycerate | cytosol | 5.4.2.1, 5.4.2.11, 5.4.2.12 | 765065.3.198_33.peg | -
GLY3PPH: D-Glycerate-3-phosphate phosphohydrolase | 3-Phospho-D-glycerate + H2O → D-glycerate + phosphate | cytosol | - | HMPREF9563_RS05075 | -
r0392: D-Glyceraldehyde:NAD+ Oxidoreductase Ec:1.2.1.3 | D-Glyceraldehyde + H2O + NAD+ ⇌ D-glycerate + 2 H+ + NADH | cytosol | 1.2.1.3 | WP_032505876.1 | -

Genes: WP_002518956.1, WP_002515923.1, HMPREF9563_RS08765, HMPREF9563_RS03850, HMPREF9563_RS02695, HMPREF9563_RS12720, HMPREF9563_RS02690, HMPREF9563_RS08600, WP_002534817.1, HMPREF9563_RS07365, HMPREF9563_RS03495, WP_002515577.1, HMPREF9563_RS11050, WP_032505876.1, WP_002516528.1, 765065.3.7_3.peg, 765065.3.787_5.peg, 765065.3.799_4.peg, HMPREF9563_RS09180, WP_002515850.1, HMPREF9563_RS08160, WP_002518187.1, WP_002515823.1, HMPREF9563_RS07695, HMPREF9563_RS06975, WP_002516362.1, HMPREF9563_RS03190, WP_002519486.1, WP_002515534.1, 765065.3.1912_11.peg, WP_002515129.1, HMPREF9563_RS01485, HMPREF9563_RS05075, WP_002515305.1, HMPREF9563_RS05620, HMPREF9563_RS05465, HMPREF9563_RS04255, WP_002534971.1, HMPREF9563_RS02655, 765065.3.476_22.peg, 765065.3.659_24.peg, 765065.3.1640_26.peg, HMPREF9563_RS08925, WP_011183599.1, WP_002519750.1, WP_002516739.1, 765065.3.899_27.peg, 765065.3.1911_30.peg, 765065.3.198_33.peg, HMPREF9563_RS03655, HMPREF9563_RS07300, WP_002516208.1, 765065.3.1955_36.peg, 765065.3.1910_45.peg